Cardiolipin Biosynthesis CL(16:1(9Z)/18:1(11Z)/18:1(11Z)/22:5(7Z,10Z,13Z,16Z,19Z)) (SMP0077850, PW078866)

Organism: Bos taurus
Category: Metabolic

Summary:
Cardiolipin (CL) is an important component of the inner mitochondrial membrane where it constitutes about 20% of the total lipid composition. It is essential for the optimal function of numerous enzymes that are involved in mitochondrial energy metabolism. (Wikipedia) Cardiolipin biosynthesis occurs mainly in the mitochondria, but there also exists an alternative synthesis route for CDP-diacylglycerol that takes place in the endoplasmic reticulum. This second route may supplement this pathway. All membrane-localized enzymes are coloured dark green in the image. First, dihydroxyacetone phosphate (or glycerone phosphate) from glycolysis is used by the cytosolic enzyme glycerol-3-phosphate dehydrogenase [NAD(+)] to synthesize sn-glycerol 3-phosphate. Second, the mitochondrial outer membrane enzyme glycerol-3-phosphate acyltransferase esterifies an acyl-group to the sn-1 position of sn-glycerol 3-phosphate to form 1-acyl-sn-glycerol 3-phosphate (lysophosphatidic acid or LPA). Third, the enzyme 1-acyl-sn-glycerol-3-phosphate acyltransferase converts LPA into phosphatidic acid (PA or 1,2-diacyl-sn-glycerol 3-phosphate) by esterifying an acyl-group to the sn-2 position of the glycerol backbone. PA is then transferred to the inner mitochondrial membrane to continue cardiolipin synthesis. Fourth, magnesium-dependent phosphatidate cytidylyltransferase catalyzes the conversion of PA into CDP-diacylglycerol. Fifth, CDP-diacylglycerol--glycerol-3-phosphate 3-phosphatidyltransferase synthesizes phosphatidylglycerophosphate (PGP). Sixth, phosphatidylglycerophosphatase and protein-tyrosine phosphatase dephosphorylates PGP to form phosphatidylglycerol (PG). Last, cardiolipin synthase catalyzes the synthesis of cardiolipin by transferring a phosphatidyl group from a second CDP-diacylglycerol to PG. It requires a divalent metal cation cofactor.

Proteins:
Glycerol-3-phosphate dehydrogenase [NAD(+)], cytoplasmic (GPD1, Q5EA88); Phosphatidate cytidylyltransferase 2 (CDS2, A0JNC1); Dihydroxyacetone phosphate acyltransferase (GNPAT, A4IF87); CDP-diacylglycerol--glycerol-3-phosphate 3-phosphatidyltransferase, mitochondrial (PGS1, Q2KJ28); CRLS1 protein (CRLS1, A5PJS7); Protein tyrosine phosphatase, mitochondrial 1 (PTPMT1, Q2NKZ7); 1-acyl-sn-glycerol-3-phosphate acyltransferase delta (AGPAT4, Q5E9R2)

Metabolites:
CDP-DG(16:1(9Z)/18:1(11Z)); CDP-DG(18:1(11Z)/22:5(7Z,10Z,13Z,16Z,19Z)); CL(16:1(9Z)/18:1(11Z)/18:1(11Z)/22:5(7Z,10Z,13Z,16Z,19Z)); Coenzyme A; Cytidine monophosphate; Cytidine triphosphate; Dihydroxyacetone phosphate; Glycerol 3-phosphate; Hydrogen Ion; LPA(16:1(9Z)/0:0); NAD; NADH; PA(16:1(9Z)/18:1(11Z)); PG(16:1(9Z)/18:1(11Z)); PGP(16:1(9Z)/18:1(11Z)); Palmitoleyl-CoA; Phosphate; Pyrophosphate; Water; cis-Vaccenoyl-CoA

Reactions and transport:
1. NADH + Dihydroxyacetone phosphate + Hydrogen Ion => NAD + Glycerol 3-phosphate; enzyme: Glycerol-3-phosphate dehydrogenase [NAD(+)], cytoplasmic (GPD1)
2. Palmitoleyl-CoA + Glycerol 3-phosphate => Coenzyme A + LPA(16:1(9Z)/0:0); enzyme: Dihydroxyacetone phosphate acyltransferase (GNPAT)
3. LPA(16:1(9Z)/0:0) + cis-Vaccenoyl-CoA => Coenzyme A + PA(16:1(9Z)/18:1(11Z)); enzyme: 1-acyl-sn-glycerol-3-phosphate acyltransferase delta (AGPAT4)
4. Transport: PA(16:1(9Z)/18:1(11Z)) [Mitochondrial Outer Membrane] => PA(16:1(9Z)/18:1(11Z)) [Mitochondrial Inner Membrane]
5. PA(16:1(9Z)/18:1(11Z)) + Cytidine triphosphate => CDP-DG(16:1(9Z)/18:1(11Z)) + Pyrophosphate; enzyme: Phosphatidate cytidylyltransferase 2 (CDS2); EC 2.7.7.41
6. CDP-DG(16:1(9Z)/18:1(11Z)) + Glycerol 3-phosphate => Cytidine monophosphate + PGP(16:1(9Z)/18:1(11Z)); enzyme: CDP-diacylglycerol--glycerol-3-phosphate 3-phosphatidyltransferase, mitochondrial (PGS1); EC 2.7.8.5
7. Water + PGP(16:1(9Z)/18:1(11Z)) => PG(16:1(9Z)/18:1(11Z)) + Phosphate; enzyme: Protein tyrosine phosphatase, mitochondrial 1 (PTPMT1)
8. CDP-DG(18:1(11Z)/22:5(7Z,10Z,13Z,16Z,19Z)) + PG(16:1(9Z)/18:1(11Z)) => Cytidine monophosphate + CL(16:1(9Z)/18:1(11Z)/18:1(11Z)/22:5(7Z,10Z,13Z,16Z,19Z)); enzyme: CRLS1 protein (CRLS1)

Linked pathways:
Glycolysis via Dihydroxyacetone phosphate